Cofactor and Prosthetic Group Biosynthesis in Homo sapiens
Subsystem of iHBEC (MSBIDynamics/HMPV-Host-VBOF), a genome-scale metabolic model of Homo sapiens. It holds 27 reactions and 26 genes.
The model file names no subsystems; reactions are grouped by the subsystem or pathway that their identifiers have in BiGG, VMH, KEGG or MetaCyc, so a group may be only a fragment of its pathway.

1. Dihydrofolate reductase, EC 1.5.1.3
   7,8-Dihydrofolate + H+ + NADPH <=> NADP+ + 5,6,7,8-Tetrahydrofolate  (cytosol)
   Genes: DHFR

2. Gamma-glutamylcysteine synthetase, EC 6.3.2.2
   ATP + L-Cysteine + L-Glutamate => ADP + Gamma-L-Glutamyl-L-cysteine + H+ + Phosphate  (cytosol)
   Genes: GCLC and GCLM

3. Glutathione synthetase, EC 6.3.2.3
   ATP + Gamma-L-Glutamyl-L-cysteine + Glycine => ADP + Reduced glutathione + H+ + Phosphate  (cytosol)
   Genes: GSS

4. S-Formylglutathione hydralase, EC 3.1.2.12
   S-Formylglutathione + H2O <=> Formate + Reduced glutathione + H+  (cytosol)
   Genes: ESD

5. Glutathione oxidoreductase, EC 1.8.1.7
   Oxidized glutathione + H+ + NADPH => 2 Reduced glutathione + NADP+  (cytosol)
   Genes: GSR

6. NAD nucleosidase, EC 3.5.1.-, 3.2.2.5, 3.2.2.6
   H2O + NAD+ => ADPribose + H+ + Nicotinamide  (cytosol)

7. Nicotinate-nucleotide diphosphorylase (carboxylating), EC 2.4.2.19
   2 H+ + 5-Phospho-alpha-D-ribose 1-diphosphate + Quinolinate => CO2 + Nicotinate D-ribonucleotide + Diphosphate  (cytosol)
   Genes: QPRT

8. Pantothenate kinase, EC 2.7.1.33
   ATP + (R)-Pantothenate => D-4'-Phosphopantothenate + ADP + H+  (cytosol)
   Genes: PANK2 or PANK2 or PANK1 or PANK2 or PANK2 or PANK4 or PANK3 or PANK1 or PANK1

9. Porphobilinogen synthase, EC 4.2.1.24
   2 5-Amino-4-oxopentanoate => 2 H2O + H+ + Porphobilinogen  (cytosol)
   Genes: ALAD or ALAD

10. Hydroxymethylbilane synthase, EC 2.5.1.61, 4.3.1.8
   H2O + 4 Porphobilinogen => Hydroxymethylbilane + 4 Ammonium  (cytosol)
   Genes: HMBS

11. Uroporphyrinogen-III synthase, EC 4.2.1.75
   Hydroxymethylbilane => H2O + Uroporphyrinogen III  (cytosol)
   Genes: UROS

12. Uroporphyrinogen decarboxylase (uroporphyrinogen III), EC 4.1.1.37
   4 H+ + Uroporphyrinogen III => 4 CO2 + Coproporphyrinogen III  (cytosol)
   Genes: UROD

13. Coproporphyrinogen oxidase (O2 required), EC 1.3.3.3
   Coproporphyrinogen III + 2 H+ + O2 => 2 CO2 + 2 H2O + Protoporphyrinogen IX  (cytosol)
   Genes: CPOX

14. Phosphopantothenoylcysteine decarboxylase, EC 4.1.1.36
   N-((R)-4-Phosphopantothenoyl)-L-cysteine + H+ => CO2 + Pantetheine 4'-phosphate  (cytosol)
   Genes: PPCDC

15. Pantetheine-phosphate adenylyltransferase, EC 2.7.7.3
   ATP + H+ + Pantetheine 4'-phosphate <=> Dephospho-CoA + Diphosphate  (cytosol)
   Genes: COASY

16. Dephospho-CoA kinase, EC 2.7.1.24
   ATP + Dephospho-CoA => ADP + CoA + H+  (cytosol)
   Genes: COASY

17. Pyridoxamine kinase, EC 2.7.1.35
   ATP + Pyridoxamine => ADP + H+ + Pyridoxamine 5'-phosphate  (cytosol)
   Genes: PDXK

18. Pyridoxamine 5'-phosphate oxidase, EC 1.4.3.5
   H2O + O2 + Pyridoxamine 5'-phosphate <=> Hydrogen peroxide + Ammonium + Pyridoxal 5'-phosphate  (cytosol)
   Genes: PNPO

19. Pyridoxine 5'-phosphate oxidase, EC 1.4.3.5
   O2 + Pyridoxine 5'-phosphate <=> Hydrogen peroxide + Pyridoxal 5'-phosphate  (cytosol)
   Genes: PNPO

20. Pyridoxal 5-phosphate phosphatase, EC 3.1.3.74
   H2O + Pyridoxal 5'-phosphate => Phosphate + Pyridoxal  (cytosol)
   Genes: PDXP

21. Pyridoxal kinase, EC 2.7.1.35
   ATP + Pyridoxal => ADP + H+ + Pyridoxal 5'-phosphate  (cytosol)
   Genes: PDXK

22. Pyridoxine kinase, EC 2.7.1.35
   ATP + Pyridoxine => ADP + H+ + Pyridoxine 5'-phosphate  (cytosol)
   Genes: PDXK

23. Riboflavin kinase, EC 2.7.1.26
   ATP + Riboflavin => ADP + FMN + H+  (cytosol)
   Genes: RFK

24. FMN adenylyltransferase, EC 2.7.7.2
   ATP + FMN + H+ => FAD + Diphosphate  (cytosol)
   Genes: FLAD1 or FLAD1

25. Ribosylnicotinamide kinase, EC 2.7.1.22
   ATP + N Ribosylnicotinamide => ADP + H+ + NMN  (cytosol)
   Genes: NMRK1

26. Nicotinamide-nucleotide adenylyltransferase, EC 2.7.7.18, 2.7.7.1
   ATP + H+ + NMN <=> NAD+ + Diphosphate  (cytosol)
   Genes: NMNAT3 or NMNAT2 or NMNAT2

27. Thiamin pyrophosphatase, EC 3.6.1.-, 3.6.1.15
   H2O + Thiamine diphosphate => H+ + Phosphate + Thiamin monophosphate  (cytosol)